EMBL GEMs Eremococcus coleocola DSM 15696: Cysteine Metabolism
Organism: Eremococcus coleocola DSM 15696
7 reactions and 4 genes.
The model file names no subsystems; reactions are grouped by the subsystem or pathway that their identifiers have in BiGG, VMH, KEGG or MetaCyc, so a group may be only a fragment of its pathway.

- Cys-Gly + H2O -> L-Cysteine + Glycine in the cytosol. Alanyl aminopeptidase (cys-gly) (EC 3.4.13.18), encoded by WP_028124716.1.
- O-Acetyl-L-serine + Reduced thioredoxin + Thiosulfate <-> Acetate + L-Cysteine + H+ + Sulfite + Oxidized thioredoxin in the cytosol. Cysteine synthase  Thiosulfate (EC 2.5.1.47, 2.5.1.49, 4.2.99.8), encoded by WP_028125086.1.
- ATP + GTP + H2O + Sulfate -> Adenosine 5'-phosphosulfate + GDP + Phosphate + Diphosphate in the cytosol. Sulfate adenyltransferase (EC 2.7.7.4), encoded by WP_006417826.1.
- Acetyl-CoA + L-Serine <-> O-Acetyl-L-serine + CoA in the cytosol. Serine O-acetyltransferase (EC 2.3.1.30), encoded by WP_006418691.1.
- O-Acetyl-L-serine + Hydrogen sulfide -> Acetate + L-Cysteine + H+ in the cytosol. Cysteine synthase (EC 2.5.1.65), encoded by WP_028125086.1.
- O-Acetyl-L-serine + Hydrogen sulfide -> Acetate + L-Cysteine in the cytosol. Cysteine synthase (EC 2.5.1.47, 2.5.1.65), encoded by WP_028125086.1.
- O-Acetyl-L-serine + Thiosulfate -> Acetate + S-Sulfo-L-cysteine in the cytosol. O-acetyl-L-serine sulfhydrylase (EC 2.5.1.47), encoded by WP_028125086.1.